One subsystem of AGORA2 Streptococcus agalactiae CCUG 44140, a genome-scale metabolic model of Streptococcus agalactiae CCUG 44140, version 2.01: 4 reactions and 3 genes.

1. Dimethylallyltranstransferase, EC 2.5.1.1
   Dimethylallyl diphosphate + Isopentenyl diphosphate -> Geranyl diphosphate + Diphosphate  (cytosol)
   Genes: unknown genes and SAG0073_RS118515

2. Geranyltranstransferase, EC 2.5.1.10
   Geranyl diphosphate + Isopentenyl diphosphate -> Farnesyl diphosphate + Diphosphate  (cytosol)
   Genes: unknown genes and SAG0073_RS118515) or SAG0073_RS118515

3. Farnesyltranstransferase, EC 2.5.1.29
   Farnesyl diphosphate + Isopentenyl diphosphate -> 2-trans,6-trans,10-trans-geranylgeranyl diphosphate(3-) + Diphosphate  (cytosol)
   Genes: SAG0073_RS116200

4. Farnesyltranstransferase (Trans, Trans, Cis-Geranylgeranyl Diphosphate-Generating), EC 2.5.1.-
   Farnesyl diphosphate + Isopentenyl diphosphate -> Diphosphate + trans,trans,cis-Geranylgeranyl diphosphate  (cytosol)
   Genes: SAG0073_RS112005

Subsystem: Cholesterol metabolism